Glycine, serine, alanine, and threonine metabolism in Streptococcus mitis bv 2 str F0392
Subsystem of AGORA2 Streptococcus mitis bv 2 str F0392, a genome-scale metabolic model of Streptococcus mitis bv 2 str F0392, version 2.01. It holds 11 reactions and 11 genes.

- L-aspartate + ATP => 4-Phospho-L-aspartate + ADP in the cytosol. aspartate kinase, irreversible, encoded by 768726.4.867.peg.
- L-Aspartate 4-semialdehyde + Nicotinamide adenine dinucleotide phosphate + hydrogenphosphate <=> 4-Phospho-L-aspartate + proton + Nicotinamide adenine dinucleotide phosphate - reduced in the cytosol. aspartate-semialdehyde dehydrogenase (EC 1.2.1.11), encoded by 768726.4.171_2.peg. MetaNetX MNXR832.
- Choline + Nicotinamide adenine dinucleotide => betaine aldehyde + proton + Nicotinamide adenine dinucleotide - reduced in the cytosol. choline dehydrogenase (EC 1.1.1.-, 1.1.1.1), encoded by HMPREF9178_RS07370. Rhea 33054; KEGG R08557; MetaNetX MNXR96697.
- S-Aminomethyldihydrolipoylprotein + 5,6,7,8-Tetrahydrofolate => Dihydrolipolprotein + 5,10-Methylenetetrahydrofolate + Ammonium in the cytosol. glycine cleavage complex (EC 2.1.2.10), encoded by HMPREF9178_RS08335 or WP_000717477.1. MetaNetX MNXR82977.
- L-serine + 5,6,7,8-Tetrahydrofolate <=> Glycine + Water + 5,10-Methylenetetrahydrofolate in the cytosol. Glycine Hydroxymethyltransferase, Reversible (EC 2.1.2.1), encoded by 768726.4.181.peg. Rhea 15484; KEGG R00945; MetaNetX MNXR100142.
- L-homoserine + Nicotinamide adenine dinucleotide <=> L-Aspartate 4-semialdehyde + proton + Nicotinamide adenine dinucleotide - reduced in the cytosol. homoserine dehydrogenase (NADH) (EC 1.1.1.3), encoded by 768726.4.489.peg. MetaNetX MNXR3044.
- L-homoserine + Nicotinamide adenine dinucleotide phosphate <=> L-Aspartate 4-semialdehyde + proton + Nicotinamide adenine dinucleotide phosphate - reduced in the cytosol. homoserine dehydrogenase (NADPH) (EC 1.1.1.3), encoded by 768726.4.489.peg. MetaNetX MNXR3045.
- ATP + L-homoserine => ADP + proton + O-phosphonato-L-homoserine(2-) in the cytosol. homoserine kinase (EC 2.7.1.39), encoded by 768726.4.488_6.peg. Rhea 13988; KEGG R01771; MetaNetX MNXR100737.
- Water + O-phosphonato-L-homoserine(2-) => hydrogenphosphate + L-threonine in the cytosol. Threonine Synthase (EC 4.2.3.1), encoded by 768726.4.1050.peg. KEGG R01466; MetaNetX MNXR104846.
- L-threonine => 2-Oxobutanoate + Ammonium in the cytosol. L-Threonine Deaminase (EC 4.3.1.19), encoded by 768726.4.932_1.peg. KEGG R00996; MetaNetX MNXR104714.
- Water + O-Phospho-L-serine => hydrogenphosphate + L-serine in the cytosol. Phosphoserine Phosphatase (L-Serine) (EC 3.1.3.3), encoded by 768726.4.299_4.peg. Rhea 21211; KEGG R00582; MetaNetX MNXR103260.

Genes: 768726.4.171_2.peg, 768726.4.867.peg, HMPREF9178_RS07370, HMPREF9178_RS08335, WP_000717477.1, 768726.4.181.peg, 768726.4.489.peg, 768726.4.488_6.peg, 768726.4.299_4.peg, 768726.4.932_1.peg, 768726.4.1050.peg